Lactobacillus plantarum UCMA 3037 (Tjmoutinho/Lactobacillus): Glutathione metabolism
Organism: Lactiplantibacillus plantarum UCMA 3037
5 reactions and 5 genes.
The model file names no subsystems; reactions are grouped by the subsystem or pathway that their identifiers have in BiGG, VMH, KEGG or MetaCyc, so a group may be only a fragment of its pathway.

1. L-cysteinylglycine dipeptidase, EC 3.4.11.1, 3.4.11.2, 3.4.11.23
   H2O + Cys-Gly <=> Glycine + L-Cysteine  (cytosol)
   Genes: 1284223_._3_._peg_._2624 or 1284223_._3_._peg_._557

2. gamma-L-Glutamyl-L-cysteine:glycine ligase (ADP-forming), EC 6.3.2.3
   ATP + Glycine + gamma-Glutamylcysteine => ADP + Phosphate + GSH + H+  (cytosol)
   Genes: 1284223_._3_._peg_._964

3. Glutathione:hydrogen-peroxide oxidoreductase, EC 1.11.1.9
   H2O2 + 2 GSH => 2 H2O + Oxidized glutathione  (cytosol)
   Genes: 1284223_._3_._peg_._2599 or 1284223_._3_._peg_._2599

4. Thiosulfate:thiol sulfurtransferase, EC 2.8.1.3
   2 GSH + H2S2O3 <=> H+ + Sulfite + Oxidized glutathione + H2S  (cytosol)
   Genes: 1284223_._3_._peg_._1880

5. L-Glutamate:L-cysteine gamma-ligase (ADP-forming), EC 6.3.2.2
   ATP + L-Glutamate + L-Cysteine => ADP + Phosphate + H+ + gamma-Glutamylcysteine  (cytosol)
   Genes: 1284223_._3_._peg_._964